AGORA2 Staphylococcus aureus subsp aureus CIG1750: Methionine and cysteine metabolism
Organism: Staphylococcus aureus subsp aureus CIG1750
19 reactions and 20 genes.

- 5 Methyltetrahydropteroyltri L glutamate + S-Adenosyl-L-homocysteine + proton <-> S-Adenosyl-L-methionine + Tetrahydropteroyltri L glutamate in the cytosol. Methyltransferase (EC 2.1.1.-), encoded by DH54_RS14895. MetaNetX MNXR29256.
- S-Adenosyl-L-homocysteine + Water <-> Adenine + S-Ribosyl-L-homocysteine in the cytosol. S-adenosylhomocysteine nucleosidase reversible (EC 3.2.2.9), encoded by DH54_RS15840 and DH54_RS15840. MetaNetX MNXR579.
- S-Ribosyl-L-homocysteine -> 4,5-dihydroxy-2,3-pentanedione + L-homocysteine in the cytosol. S-ribosylhomocysteine cleavage enzyme (EC 4.4.1.21), encoded by DH54_RS18585. MetaNetX MNXR4623.
- L-homocysteine + L-serine -> L-cystathionine + Water in the cytosol. Cystathionine Beta-Synthase (EC 4.2.1.22), encoded by 931439.3.1974_8.peg or 931439.3.937_5.peg. Rhea 10115; KEGG R01290; MetaNetX MNXR97019.
- L-cystathionine + Water -> 2-Oxobutanoate + L-cysteine + Ammonium in the cytosol. Cystathionine G-Lyase (EC 4.4.1.1), encoded by DH54_RS14515. Rhea 14008; KEGG R01001; MetaNetX MNXR97012.
- Water + O-Succinyl-L-homoserine <-> 2-Oxobutanoate + proton + Ammonium + Succinate in the cytosol. O-succinylhomoserine lyase (elimination), reversible (EC 4.2.99.9), encoded by DH54_RS14880. MetaNetX MNXR84197.
- L-cysteine + O-Succinyl-L-homoserine <-> L-cystathionine + proton + Succinate in the cytosol. O-succinylhomoserine lyase reversible (EC 4.2.99.9), encoded by DH54_RS14880. MetaNetX MNXR15065.
- L-cystathionine + Water -> L-homocysteine + Ammonium + Pyruvate in the cytosol. cystathionine b-lyase (EC 4.4.1.8), encoded by DH54_RS14885. MetaNetX MNXR93712.
- 5-Methyltetrahydrofolate + L-homocysteine -> proton + L-methionine + 5,6,7,8-Tetrahydrofolate in the cytosol. Methionine Synthase (EC 2.1.1.13), no gene assigned. Rhea 11175; KEGG R00946; MetaNetX MNXR101481.
- ATP + Water + L-methionine -> S-Adenosyl-L-methionine + hydrogenphosphate + Diphosphate in the cytosol. Methionine Adenosyltransferase (EC 2.5.1.6), encoded by DH54_RS16775. Rhea 21083; KEGG R00177; MetaNetX MNXR101407.
- L-Methionine Sulfoxide + Reduced thioredoxin <-> Water + L-methionine + Oxidized thioredoxin in the cytosol. L-methionine-S-oxide reductase, reversible (EC 1.8.4.13, 1.8.4.14), encoded by DH54_RS07455 or DH54_RS14070. MetaNetX MNXR83306.
- O-Acetyl-L-serine + Reduced thioredoxin + thiosulfate(2-) <-> Acetate + L-cysteine + proton + Sulfite + Oxidized thioredoxin in the cytosol. cysteine synthase (Thiosulfate) (EC 2.5.1.47), encoded by DH54_RS08240 or DH54_RS09535. MetaNetX MNXR82091.
- L-cysteine + Water -> Hydrogen sulfide + Ammonium + Pyruvate in the cytosol. Cysteine Desulfhydrase (EC 4.4.1.1), encoded by DH54_RS14515 or DH54_RS14885. MetaNetX MNXR82085.
- O-Acetyl-L-serine + Hydrogen sulfide -> Acetate + L-cysteine + proton in the cytosol. cysteine synthase (EC 2.5.1.47), encoded by 931439.3.1974_8.peg or 931439.3.937_5.peg. MetaNetX MNXR30965.
- O-Acetyl-L-homoserine + L-cysteine -> Acetate + L-cystathionine + proton in the cytosol. O-Acetyl-L-homoserine succinate-lyase (adding cysteine) (EC 2.5.1.48), encoded by 931439.3.2047.peg. MetaNetX MNXR79604.
- 5 Methyltetrahydropteroyltri L glutamate + L-homocysteine -> L-methionine + Tetrahydropteroyltri L glutamate in the cytosol. 5 methyltetrahydropteroyltriglutamate homocysteine S methyltransferase (EC 2.1.1.14), encoded by 931439.3.2050_18.peg. MetaNetX MNXR7613.
- Acetyl-CoA + L-homoserine <-> O-Acetyl-L-homoserine + Coenzyme A in the cytosol. homoserine O-trans-acetylase (EC 2.3.1.31), encoded by 931439.3.570.peg. MetaNetX MNXR3046.
- Acetyl-CoA + L-serine -> O-Acetyl-L-serine + Coenzyme A in the cytosol. Serine acetyltransferase (EC 2.3.1.30), encoded by 931439.3.1856_3.peg or 931439.3.953_1.peg. MetaNetX MNXR4808.
- L-serine -> Ammonium + Pyruvate in the cytosol. L-Serine Ammonia-Lyase Ec:4.3.1.17, encoded by DH54_RS06830 and DH54_RS06825. MetaNetX MNXR84190.